Nucleotide interconversion in Gordonia terrae NBRC 100016
Subsystem of AGORA 1.03 Gordonia terrae NBRC 100016, a genome-scale metabolic model of Gordonia terrae NBRC 100016. It holds 57 reactions and 42 genes.

- ATP + Deoxycytidine ⇌ ADP + dCMP + H+ in the cytosol. deoxycytidine kinase, no gene assigned.
- ATP + dCMP ⇌ ADP + dCDP in the cytosol. Cytidylate Kinase (dCMP) (EC 2.7.4.13, 2.7.4.14, 2.7.4.25), encoded by g.241256.CDS.3252.
- ATP + dCDP ⇌ ADP + dCTP in the cytosol. Nucleoside-Diphosphate Kinase (ATP:dCDP) (EC 2.7.4.6), encoded by g.241256.CDS.344.
- AMP + ATP ⇌ 2 ADP in the cytosol. Adenylate Kinase (EC 2.7.4.3), encoded by g.241256.CDS.3606.
- ATP → 3,5-cyclic AMP(1-) + Diphosphate in the cytosol. Adenylate Cyclase (EC 4.6.1.1), encoded by (g.241256.CDS.4859 or g.241256.CDS.1054 or g.241256.CDS.4321 or g.241256.CDS.4790 or g.241256.CDS.3005 or g.241256.CDS.2625 or g.241256.CDS.1947) or (g.241256.CDS.1054 or g.241256.CDS.4859 or g.241256.CDS.4790 or g.241256.CDS.4321 or g.241256.CDS.2625 or g.241256.CDS.3005 or g.241256.CDS.1947).
- 3,5-cyclic AMP(1-) + H2O → AMP + H+ in the cytosol. 3, 5-Cyclic-Nucleotide Phosphodiesterase (EC 3.1.4.17, 3.1.4.53), encoded by g.241256.CDS.1630 or g.241256.CDS.3926.
- ADPribose + H2O → AMP + 2 H+ + alpha-D-Ribose 5-phosphate in the cytosol. ADPribose Diphosphatase (EC 3.6.1.13), encoded by g.241256.CDS.3177.
- L-aspartate(1-) + GTP + IMP → N6-(1,2-Dicarboxyethyl)-AMP + GDP + 2 H+ + phosphate in the cytosol. Adenylosuccinate Synthase (EC 6.3.4.4), encoded by g.241256.CDS.4514.
- H2O + adenosine 3,5-bismonophosphate(4-) → AMP + phosphate in the cytosol. 3, 5-Bisphosphate Nucleotidase (EC 3.1.3.7, 3.1.3.97), encoded by unknown gene.
- ATP + CMP ⇌ ADP + CDP in the cytosol. Cytidylate Kinase (CMP) (EC 2.7.4.14, 2.7.4.25), encoded by g.241256.CDS.3252.
- ATP + CDP ⇌ ADP + CTP in the cytosol. Nucleoside-Diphosphate Kinase (ATP:CDP) (EC 2.7.4.6), encoded by g.241256.CDS.344.
- CDP + Reduced thioredoxin → dCDP + H2O + Oxidized thioredoxin in the cytosol. Ribonucleoside-Diphosphate Reductase (CDP) (EC 1.17.4.1), encoded by g.241256.CDS.1403 and g.241256.CDS.1839 and g.241256.CDS.1570.
- Deoxyuridine + phosphate ⇌ 2-Deoxy-D-ribose 1-phosphate + uracil in the cytosol. Deoxyuridine Phosphorylase (EC 2.4.2.1, 2.4.2.2, 2.4.2.3), encoded by g.241256.CDS.822.
- H2O + IMP + NAD+ → H+ + NADH + Xanthosine 5-phosphate in the cytosol. IMP Dehydrogenase (EC 1.1.1.205), encoded by g.241256.CDS.458 or g.241256.CDS.534 or g.241256.CDS.3873.
- ATP + L-glutamine + H2O + Xanthosine 5-phosphate → AMP + L-glutamate(1-) + GMP + 2 H+ + Diphosphate in the cytosol. GMP Synthase (EC 6.3.5.2), encoded by g.241256.CDS.477.
- ATP + GMP ⇌ ADP + GDP in the cytosol. Guanylate Kinase (GMP:ATP) (EC 2.7.4.8), encoded by g.241256.CDS.336 or g.241256.CDS.336.
- dATP + GMP ⇌ dADP + GDP in the cytosol. guanylate kinase (GMPdATP) (EC 2.7.4.8), encoded by g.241256.CDS.336.
- ATP + dADP ⇌ ADP + dATP in the cytosol. Nucleoside-Diphosphate Kinase (ATP:dADP) (EC 2.7.4.6), encoded by g.241256.CDS.344.
- ATP + dAMP(2-) ⇌ ADP + dADP in the cytosol. ATP:AMP Phosphotransferase Ec:2.7.4.11, encoded by g.241256.CDS.3606.
- GMP + H2O → Guanosine + phosphate in the cytosol. 5-Nucleotidase (GMP) (EC 3.1.3.5), no gene assigned.
- Guanosine + H2O → Guanine + D-ribose in the cytosol. Guanosine ribohydrolase (EC 3.2.2.1, 3.2.2.8), encoded by g.241256.CDS.786.
- Guanosine + H2O + H+ ⇌ Ammonium + xanthosine in the cytosol. Guanosine Aminohydrolase (EC 3.5.4.15), encoded by g.241256.CDS.1138.
- phosphate + xanthosine ⇌ alpha-D-Ribose 1-phosphate + Xanthine in the cytosol. Purine-Nucleoside Phosphorylase (Xanthosine) (EC 2.4.2.-, 2.4.2.1), encoded by g.241256.CDS.822.
- Adenosine + phosphate ⇌ Adenine + alpha-D-Ribose 1-phosphate in the cytosol. Purine-Nucleoside Phosphorylase (Adenosine) (EC 2.4.2.1), encoded by g.241256.CDS.822.
- H2O + xanthosine → D-ribose + Xanthine in the cytosol. Xanthosine hydrolase (EC 3.2.2.1), encoded by g.241256.CDS.786.
- H2O + Xanthosine 5-phosphate → phosphate + xanthosine in the cytosol. 5-Nucleotidase (XMP) (EC 3.1.3.5), no gene assigned.
- H2O + Inosine → Hypoxanthine + D-ribose in the cytosol. Inosine hydrolase (EC 3.2.2.1, 3.2.2.2, 3.2.2.8), encoded by g.241256.CDS.786.
- H2O + Hypoxanthine + NAD+ → H+ + NADH + Xanthine in the cytosol. hypoxanthine dehydrogenase (EC 1.17.1.4), encoded by g.241256.CDS.341 or g.241256.CDS.707 or g.241256.CDS.598.
- ATP + GDP ⇌ ADP + GTP in the cytosol. Nucleoside-Diphosphate Kinase (ATP:GDP) (EC 2.7.4.6), encoded by g.241256.CDS.344.
- ATP + UDP ⇌ ADP + UTP in the cytosol. Nucleoside-Diphosphate Kinase (ATP:UDP) (EC 2.7.4.6), encoded by g.241256.CDS.344.
- ATP + Ammonium + UTP → ADP + CTP + 2 H+ + phosphate in the cytosol. CTP Synthase (NH3) (EC 6.3.4.2), encoded by g.241256.CDS.3312 or g.241256.CDS.4655.
- dAMP(2-) + H2O → 2-deoxyadenosine + phosphate in the cytosol. 5-Nucleotidase (dAMP) (EC 3.1.3.5, 3.1.3.89), no gene assigned.
- 2-deoxyadenosine + H2O + H+ → Deoxyinosine + Ammonium in the cytosol. Deoxyadenosine Deaminase (EC 3.5.4.4), encoded by g.241256.CDS.290.
- AMP + H2O → Adenosine + phosphate in the cytosol. 5-Nucleotidase (AMP) (EC 3.1.3.5), no gene assigned.
- Adenosine + ATP → ADP + AMP + H+ in the cytosol. Adenosine Kinase (EC 2.7.1.20, 2.7.1.74), encoded by g.241256.CDS.1111 or g.241256.CDS.4466.
- 3,5-cyclic GMP(1-) + H2O → GMP + H+ in the cytosol. 3, 5-Cyclic-Nucleotide Phosphodiesterase (EC 3.1.4.17, 3.1.4.35), encoded by g.241256.CDS.3926 or g.241256.CDS.1630.
- ADP + Reduced thioredoxin → dADP + H2O + Oxidized thioredoxin in the cytosol. Ribonucleoside-Diphosphate Reductase (ADP) (EC 1.17.4.1), encoded by g.241256.CDS.1403 and g.241256.CDS.1839 and g.241256.CDS.1570.
- GDP + Reduced thioredoxin → dGDP + H2O + Oxidized thioredoxin in the cytosol. Ribonucleoside-Diphosphate Reductase (GDP) (EC 1.17.4.1), encoded by g.241256.CDS.1403 and g.241256.CDS.1570 and g.241256.CDS.1839.
- ATP + dGMP ⇌ ADP + dGDP in the cytosol. Deoxyguanylate Kinase (dGMP:ATP) (EC 2.7.4.12, 2.7.4.13, 2.7.4.8), encoded by g.241256.CDS.336 or g.241256.CDS.336.
- ATP + dGDP ⇌ ADP + dGTP in the cytosol. Nucleoside-Diphosphate Kinase (ATP:dGDP) (EC 2.7.4.6), encoded by g.241256.CDS.344.
- dGTP + H2O → Deoxyguanosine + triphosphate(5-) in the cytosol. Nucleoside triphosphate tripolyhydrolase (EC 3.1.5.1), encoded by g.241256.CDS.1179.
- ATP + Deoxyguanosine → ADP + dGMP + H+ in the cytosol. ATP:Deoxyguanosine 5-Phosphotransferase, no gene assigned.
- dGMP + H2O → Deoxyguanosine + phosphate in the cytosol. 5-Nucleotidase (dGMP) (EC 3.1.3.5, 3.1.3.89), no gene assigned.
- AMP + triphosphate(5-) ⇌ ADP + Diphosphate in the cytosol. adenylate kinase (Inorganic triphosphate) (EC 2.7.4.3), encoded by g.241256.CDS.3606.
- Reduced thioredoxin + UDP → dUDP + H2O + Oxidized thioredoxin in the cytosol. Ribonucleoside-Diphosphate Reductase (UDP) (EC 1.17.4.1), encoded by g.241256.CDS.1403 and g.241256.CDS.1839 and g.241256.CDS.1570.
- ATP + dUDP ⇌ ADP + dUTP in the cytosol. Nucleoside-Diphosphate Kinase (ATP:dUDP) (EC 2.7.4.6), encoded by g.241256.CDS.344.
- ATP + dUMP ⇌ ADP + dUDP in the cytosol. ATP:dUMP Phosphotransferase, encoded by g.241256.CDS.336.
- ATP + H+ + sulfate → 5-adenylyl sulfate(2-) + Diphosphate in the cytosol. Sulfate Adenylyltransferase (EC 2.7.7.4), encoded by (g.241256.CDS.910 or g.241256.CDS.1486 or g.241256.CDS.2720) or (g.241256.CDS.564 or g.241256.CDS.1309 or g.241256.CDS.2865).
- 5-adenylyl sulfate(2-) + ATP → ADP + H+ + Phosphoadenosine phosphosulfate in the cytosol. Adenylyl-Sulfate Kinase (EC 2.7.1.25), encoded by g.241256.CDS.2865 or g.241256.CDS.564.
- ATP + Thymidine → ADP + dTMP + H+ in the cytosol. Thymidine Kinase (ATP:Thymidine) (EC 2.7.1.145, 2.7.1.21), no gene assigned.
- ATP + dTMP → ADP + dTDP in the cytosol. DTMP Kinase (EC 2.7.4.12, 2.7.4.13, 2.7.4.9), encoded by g.241256.CDS.3658.
- ATP + dTDP ⇌ ADP + dTTP in the cytosol. Nucleoside-Diphosphate Kinase (ATP:dTDP) (EC 2.7.4.6), encoded by g.241256.CDS.344.
- dTTP + H2O → dTMP + H+ + Diphosphate in the cytosol. Nucleoside triphosphate pyrophosphorylase (dttp) (EC 3.6.1.19, 3.6.1.9), no gene assigned.
- dUMP + 5,10-Methylenetetrahydrofolate → 7,8-Dihydrofolate + dTMP in the cytosol. Thymidylate Synthase (EC 2.1.1.45), encoded by g.241256.CDS.841.
- ATP + UMP ⇌ ADP + UDP in the cytosol. UMP Kinase (EC 2.7.4.14, 2.7.4.22, 2.7.4.4), encoded by g.241256.CDS.3606 or g.241256.CDS.336.
- Cytidine + ITP(3-) → CMP + H+ + IDP(3-) in the cytosol. ITPcytidine 5-phosphotransferase, encoded by g.241256.CDS.3252.
- ATP + IDP(3-) ⇌ ADP + ITP(3-) in the cytosol. Nucleoside-Diphosphate Kinase (ATP:IDP) (EC 2.7.4.6), encoded by g.241256.CDS.344.